One subsystem of AGORA2 Streptococcus mutans 11A1, a genome-scale metabolic model of Streptococcus mutans 11A1, version 2.01: 17 reactions and 18 genes.

- 5-amino-1-(5-phospho-D-ribosyl)imidazole-4-carboxylate + H+ => 5-amino-1-(5-phospho-D-ribosyl)imidazole + CO2 in the cytosol. 5aizc decarboxylase (EC 4.1.1.21), encoded by (SMU3_RS03560 and SMU3_RS03565) or SMU3_RS03565 or SMU3_RS03560.
- 5-Hydroxyisourate + H2O <=> 5-Hydroxy-2-oxo-4-ureido-2,5-dihydro-1H-imidazole-5-carboxylate + H+ in the cytosol. 5-Hydroxyisourate amidohydrolase, encoded by SMU3_RS00580 or WP_002271375.1.
- Adenosine + H2O + H+ => Inosine + Ammonium in the cytosol. Adenosine Deaminase (EC 3.5.4.4), encoded by WP_002267283.1 or SMU3_RS01690.
- Inosine + phosphate <=> Hypoxanthine + alpha-D-Ribose 1-phosphate in the cytosol. Purine-Nucleoside Phosphorylase (Inosine) (EC 2.4.2.1, 2.4.2.15), encoded by (SMU3_RS08540 or SMU3_RS08550) or (WP_002264102.1 or I6L88_RS03360 [WP_002264100.1]).
- Deoxyinosine + phosphate <=> 2-Deoxy-D-ribose 1-phosphate + Hypoxanthine in the cytosol. Purine-Nucleoside Phosphorylase (Deoxyinosine) (EC 2.4.2.1, 2.4.2.4), encoded by (SMU3_RS08540 or SMU3_RS08550) or (I6L88_RS03360 [WP_002264100.1] or WP_002264102.1).
- 2-deoxyadenosine + phosphate <=> 2-Deoxy-D-ribose 1-phosphate + Adenine in the cytosol. Purine-Nucleoside Phosphorylase (Deoxyadenosine) (EC 2.4.2.1), encoded by (SMU3_RS08540 or SMU3_RS08550) or (WP_002264102.1 or I6L88_RS03360 [WP_002264100.1]).
- Deoxyguanosine + phosphate <=> 2-Deoxy-D-ribose 1-phosphate + Guanine in the cytosol. Purine-Nucleoside Phosphorylase (Deoxyguanosine) (EC 2.4.2.1, 2.4.2.4), encoded by (SMU3_RS08550 or SMU3_RS08540) or (WP_002264102.1 or I6L88_RS03360 [WP_002264100.1]).
- Guanine + H2O + H+ => Ammonium + Xanthine in the cytosol. Guanine Deaminase (EC 3.5.4.3), encoded by SMU3_RS01690 or WP_002267283.1.
- H2O + Xanthine <=> 5-Ureido-4-imidazole carboxylate + H+ in the cytosol. Xanthine hydrolysis, encoded by SMU3_RS00560.
- 5-Ureido-4-imidazole carboxylate + H2O + 2 H+ <=> 4-Amino-5-imidazolecarboxylic acid + CO2 + Ammonium in the cytosol. 5-Ureido-4-imidazole carboxylate hydrolase, encoded by SMU3_RS00665 or WP_002274591.1.
- Diphosphate + Xanthosine 5-phosphate <=> 5-Phospho-alpha-D-ribose 1-diphosphate + Xanthine in the cytosol. Xanthine phosphoribosyltransferase, reversible (EC 2.4.2.22, 2.4.2.8), encoded by SMU3_RS05560 or hpt [WP_002262637.1].
- Guanosine + phosphate <=> Guanine + alpha-D-Ribose 1-phosphate in the cytosol. Purine-Nucleoside Phosphorylase (Guanosine) (EC 2.4.2.1, 2.4.2.15), encoded by (SMU3_RS08550 or SMU3_RS08540) or (I6L88_RS03360 [WP_002264100.1] or WP_002264102.1).
- Nebularine + phosphate <=> Purine + alpha-D-Ribose 1-phosphate in the cytosol. Purine nucleoside:orthophosphate ribosyltransferase, encoded by WP_002264102.1 or I6L88_RS03360 [WP_002264100.1].
- phosphate + Urate-3-ribonucleoside <=> alpha-D-Ribose 1-phosphate + Urate in the cytosol. Urate-3-ribonucleoside:orthophosphate D-ribosyltransferase, encoded by SMU3_RS07180 or WP_002274222.1.
- N-Formimidoylglycine <=> 4-Imidazolone + H2O + H+ in the cytosol. N-Formiminoglycine hydroxylase, encoded by SMU3_RS00560.
- H2O + IMP => Inosine + phosphate in the cytosol. 5-Nucleotidase (IMP) (EC 3.1.3.5, 3.1.3.99), encoded by SMU3_RS00585.
- H2O + Ureidoglycine <=> Ammonium + (-)-Ureidoglycolate in the cytosol. Ureidoglycine aminohydrolase (EC 3.5.3.26), encoded by SMU3_RS00665 or WP_002274591.1.

Subsystem: Purine catabolism